One subsystem of 2021361.5 (emmamglass/bacterialvaginosis_interactions), a genome-scale metabolic model of Bifidobacteriaceae bacterium NR017: 14 reactions and 9 genes.
The model file names no subsystems; reactions are grouped by the subsystem or pathway that their identifiers have in BiGG, VMH, KEGG or MetaCyc, so a group may be only a fragment of its pathway.
The model names genes by KEGG entries, such as lpil:LIP_0154. These are probably homologs, not this organism's own genes.

1. 5-Formyltetrahydrofolate Cyclo-Ligase, EC 6.3.3.2
   5-Formyltetrahydrofolate + ATP → ADP + Phosphate + 5-10-Methenyltetrahydrofolate  (cytosol)
   Genes: lpil:LIP_0154

2. Methenyltetrahydrofolate Cyclohydrolase, EC 3.5.4.9
   H+ + 10-Formyltetrahydrofolate ⇌ 5-10-Methenyltetrahydrofolate + H2O  (cytosol)
   Genes: gva:HMPREF0424_0600

3. Methylenetetrahydrofolate Dehydrogenase (Nadp+), EC 1.5.1.5
   NADPH + 5-10-Methenyltetrahydrofolate ⇌ NADP + 5-10-Methylenetetrahydrofolate  (cytosol)
   Genes: gva:HMPREF0424_0600

4. 5-Methyltetrahydrofolate:Nad+ Oxidoreductase, EC 1.5.1.20
   NADH + H+ + 5-10-Methylenetetrahydrofolate ⇌ NAD + 5-Methyltetrahydrofolate  (cytosol)
   Genes: gva:HMPREF0424_0933

5. 5,10-methylenetetrahydrofolate reductase (FADH)-(NADP), EC 1.5.1.20
   NADPH + H+ + 5-10-Methylenetetrahydrofolate ⇌ NADP + 5-Methyltetrahydrofolate  (cytosol)
   Genes: gva:HMPREF0424_0933

6. N2-Formyl-N1-(5-phospho-D-ribosyl)glycinamide formyltransferase, EC 2.1.2.2
   2 H+ + Tetrahydrofolate + N-Formyl-GAR ⇌ H2O + 5-10-Methenyltetrahydrofolate + GAR  (cytosol)
   Genes: gva:HMPREF0424_1029

7. 10-Formyltetrahydrofolate:L-methionyl-tRNA N-formyltransferase, EC 2.1.2.9
   10-Formyltetrahydrofolate + L-Methionyl-tRNA ⇌ Tetrahydrofolate + N-Formylmethionyl-tRNA + H+  (cytosol)
   Genes: gva:HMPREF0424_0899 or thep:DYI95_004580 or tmr:Tmar_0918

8. 5,6,7,8-Tetrahydrofolate:Nadp+ Oxidoreductase, EC 1.5.1.3
   Folate + 2 NADPH + 2 H+ ⇌ 2 NADP + Tetrahydrofolate  (cytosol)
   Genes: gva:HMPREF0424_0405

9. 5,6,7,8-tetrahydrofolate:NADP+ oxidoreductase, EC 1.5.1.3
   NADP + Tetrahydrofolate ⇌ NADPH + H+ + Dihydrofolate  (cytosol)
   Genes: gva:HMPREF0424_0405

10. Dihydrofolate:NAD+ oxidoreductase, EC 1.5.1.3
   NAD + Dihydrofolate ⇌ NADH + H+ + Folate  (cytosol)
   Genes: gva:HMPREF0424_0405

11. 5,6,7,8-Tetrahydrofolate:NAD+ oxidoreductase, EC 1.5.1.3
   2 NAD + Tetrahydrofolate ⇌ 2 NADH + 2 H+ + Folate  (cytosol)
   Genes: gva:HMPREF0424_0405

12. Dihydrofolate:NADP+ oxidoreductase, EC 1.5.1.3
   NADP + Dihydrofolate ⇌ NADPH + H+ + Folate  (cytosol)
   Genes: gva:HMPREF0424_0405

13. 5,6,7,8-Tetrahydrofolate:NAD+ oxidoreductase, EC 1.5.1.3
   NADH + H+ + Dihydrofolate ⇌ NAD + Tetrahydrofolate  (cytosol)
   Genes: gva:HMPREF0424_0405

14. Formate--Tetrahydrofolate Ligase, EC 6.3.4.3
   ATP + Formate + Tetrahydrofolate ⇌ ADP + Phosphate + 10-Formyltetrahydrofolate  (cytosol)
   Genes: gva:HMPREF0424_1261

Subsystem: One carbon pool by folate